One subsystem of bin.2.orig (franciscozorrilla/metaGEM), a genome-scale metabolic model of an organism or community that the file does not name: 10 reactions and 7 genes.
The model file names no subsystems; reactions are grouped by the subsystem or pathway that their identifiers have in BiGG, VMH, KEGG or MetaCyc, so a group may be only a fragment of its pathway.

1. Acetyl-CoA synthetase, EC 6.2.1.1
   Acetate + ATP + Coenzyme A -> Acetyl-CoA + AMP + Diphosphate  (cytosol)

2. Acetaldehyde dehydrogenase (acetylating), EC 1.2.1.10
   Acetaldehyde + Coenzyme A + Nicotinamide adenine dinucleotide <-> Acetyl-CoA + H+ + Nicotinamide adenine dinucleotide - reduced  (cytosol)
   Genes: NODE_404_length_6055_cov_2_208667

3. Lactate racemase, EC 5.1.2.1
   L-Lactate <-> D-Lactate  (cytosol)

4. Sodium transport out via ABC system, EC 3.6.3.15, 3.6.3.7
   ATP [cytosol] + H2O [cytosol] + Sodium [cytosol] -> ADP [cytosol] + H+ [cytosol] + Phosphate [cytosol] + Sodium [extracellular space]
   Genes: NODE_3944_length_1493_cov_1_976356

5. Oxaloacetate decarboxylase, EC 4.1.1.3
   H+ + Oxaloacetate -> CO2 + Pyruvate  (cytosol)
   Genes: NODE_1381_length_2801_cov_1_563729 or NODE_5872_length_1203_cov_1_516551 or (NODE_1381_length_2801_cov_1_563729 and NODE_5872_length_1203_cov_1_516551)

6. Pyruvate formate lyase, EC 2.3.1.54
   Coenzyme A + Pyruvate -> Acetyl-CoA + Formate  (cytosol)
   Genes: NODE_4577_length_1373_cov_2_231411

7. Pyruvate flavodoxin oxidoreductase, EC 1.2.7.-, 1.2.7.1
   Coenzyme A + H+ + Pyruvate + Flavodoxin (oxidized) - obsolete -> Acetyl-CoA + CO2 + Flavodoxin (reduced) - obsolete  (cytosol)
   Genes: NODE_2607_length_1891_cov_2_341503

8. Pyruvate synthase
   Coenzyme A + 2 Flavodoxin semi oxidized + Pyruvate -> Acetyl-CoA + CO2 + 2 Flavodoxin reduced + H+  (cytosol)
   Genes: NODE_2607_length_1891_cov_2_341503

9. Alcohol dehydrogenase  reverse rxn  acetaldehyde   ethanol, EC 1.1.1.71
   Acetaldehyde + H+ + Nicotinamide adenine dinucleotide - reduced -> Ethanol + Nicotinamide adenine dinucleotide  (cytosol)
   Genes: NODE_7101_length_1089_cov_1_531915

10. Alcohol dehydrogenase (ethanol), EC 1.1.1.71
   Ethanol + Nicotinamide adenine dinucleotide <-> Acetaldehyde + H+ + Nicotinamide adenine dinucleotide - reduced  (cytosol)
   Genes: NODE_404_length_6055_cov_2_208667 or NODE_7101_length_1089_cov_1_531915

Subsystem: Pyruvate metabolism